Organism: Mus musculus
Category: Metabolic
Propagated by homology from PW020341

Summary
A triglyceride (TG, triacylglycerol, TAG, or triacylglyceride) is an ester derived from glycerol and three fatty acids. Triglycerides are the main constituents of body fat in humans and other animals, as well as vegetable fat. They are also present in the blood to enable the bidirectional transference of adipose fat and blood glucose from the liver, and are a major component of human skin oils. (Wikipedia) De novo biosynthesis of triglycerides is also known as the phosphatidic acid pathway, and it is mainly associated with the liver and adipose tissue. All membrane-localized enzymes are coloured dark green in the image. First, dihydroxyacetone phosphate (or glycerone phosphate) from glycolysis is used by the cytosolic enzyme glycerol-3-phosphate dehydrogenase [NAD(+)] to synthesize sn-glycerol 3-phosphate. Second, the mitochondrial outer membrane enzyme glycerol-3-phosphate acyltransferase esterifies an acyl-group to the sn-1 position of sn-glycerol 3-phosphate to form 1-acyl-sn-glycerol 3-phosphate (lysophosphatidic acid or LPA). The next three steps are localized to the endoplasmic reticulum membrane. The enzyme 1-acyl-sn-glycerol-3-phosphate acyltransferase converts LPA into phosphatidic acid (1,2-diacyl-sn-glycerol 3-phosphate) by esterifying an acyl-group to the sn-2 position of the glycerol backbone. Next, magnesium-dependent phosphatidate phosphatase catalyzes the conversion of phosphatidic acid into diacylglycerol. Last, the enzyme diacylglycerol O-acyltransferase synthesizes triacylglycerol from diacylglycerol and a fatty acyl-CoA.

Reactions among these elements
1. Dihydroxyacetone phosphate + NADH => Glycerol 3-phosphate + NAD; catalyst: Glycerol-3-phosphate dehydrogenase [NAD(+)], cytoplasmic (Gpd1)
2. Eicosanoyl-CoA + Glycerol 3-phosphate => Coenzyme A + LysoPA(20:0/0:0); catalyst: Glycerol-3-phosphate acyltransferase (Gpam)
3. LysoPA(20:0/0:0) + Docosahexaenoyl-CoA => Coenzyme A + PA(20:0/22:6(4Z,7Z,10Z,13Z,16Z,19Z)); catalyst: 1-Acyl-sn-glycerol-3-phosphate acyltransferase (Agpat2)
4. PA(20:0/22:6(4Z,7Z,10Z,13Z,16Z,19Z)) + Water => DG(20:0/22:6(4Z,7Z,10Z,13Z,16Z,19Z)/0:0) + Phosphate; catalyst: Phosphatidate phosphatase (Lpin1)
5. DG(20:0/22:6(4Z,7Z,10Z,13Z,16Z,19Z)/0:0) + Linoleoyl-CoA => TG(20:0/22:6(4Z,7Z,10Z,13Z,16Z,19Z)/18:2(9Z,12Z)) + Coenzyme A; catalyst: Diacylglycerol O-acyltransferase

Proteins
Glycerol-3-phosphate dehydrogenase [NAD(+)], cytoplasmic (Gpd1, P13707)

Metabolites
Coenzyme A; DG(20:0/22:6(4Z,7Z,10Z,13Z,16Z,19Z)/0:0); Dihydroxyacetone phosphate; Docosahexaenoyl-CoA; Eicosanoyl-CoA; Glycerol 3-phosphate; Hydrogen Ion; Linoleoyl-CoA; LysoPA(20:0/0:0); NAD; NADH; PA(20:0/22:6(4Z,7Z,10Z,13Z,16Z,19Z)); Phosphate; TG(20:0/22:6(4Z,7Z,10Z,13Z,16Z,19Z)/18:2(9Z,12Z)); Water

Pathway: De Novo Triacylglycerol Biosynthesis TG(20:0/22:6(4Z,7Z,10Z,13Z,16Z,19Z)/18:2(9Z,12Z)) (PW135537)